Exchange and demand reactions in an organism or community that the file does not name
Subsystem of Cellulomonas_SEED_model (itsamit/GCM), a genome-scale metabolic model of an organism or community that the file does not name. It holds 48 reactions.

Boundary reactions, extracellular_0, both ways: H+; Pb; Salicin; Cd2+; LACT; GLUM; D-Fructose; H2O; L-Glutamate; Na+; Cu2+; D-Mannitol; L-Leucine; NH3; L-Arginine; Ornithine; Maltose; Glycerol; Zn2+; fe3; D-Glucose; Sucrose; L-Isoleucine; Dulcose; N-Acetyl-D-glucosamine; Ursin; Sorbitol; Mg; K+; D-Mannose; Sulfate; Mn2+; Co2+; Hg2+; TRHL; HYXN; BIOT; O2; L-Valine; Thiamin; CO2; Ca2+; Phosphate; Cl-; Cellulose.
Boundary reactions, cytosol_0, both ways: 4-5-dihydroxy-2-3-pentanedione; glycogen(n-1); Biomass.